A KEGG organism pathway
Organism: Pantoea allii (Prokaryotes > Bacteria > Enterobacteria > Pantoea)
Projected from a reference pathway through KEGG orthologs, so not all of it need apply to this organism.
Only part of this genome's gene assignments is listed here. (part 1 of 5)

[Reaction sequence 1 (genes listed for only part of it)]
Step 1: Palmitoyl-CoA <=> trans-Hexadec-2-enoyl-CoA. Palmitoyl-CoA + FAD <=> trans-Hexadec-2-enoyl-CoA + FADH2 (R01279, EC 1.3.99.-). Catalysed by acyl-CoA dehydrogenase: fadE (ACRPH8_17550).
Step 2: trans-Hexadec-2-enoyl-CoA <=> (S)-3-Hydroxyhexadecanoyl-CoA. (S)-3-Hydroxyhexadecanoyl-CoA <=> trans-Hexadec-2-enoyl-CoA + H2O (R04738, EC 4.2.1.17). Catalysed by 3-hydroxyacyl-CoA dehydrogenase / enoyl-CoA hydratase / 3-hydroxybutyryl-CoA epimerase: fadJ (ACRPH8_06995); 3-hydroxyacyl-CoA dehydrogenase / enoyl-CoA hydratase / 3-hydroxybutyryl-CoA epimerase / enoyl-CoA isomerase: fadB (ACRPH8_20985).
Step 3: (S)-3-Hydroxyhexadecanoyl-CoA <=> 3-Oxopalmitoyl-CoA. (S)-3-Hydroxyhexadecanoyl-CoA + NAD+ <=> 3-Oxopalmitoyl-CoA + NADH + H+ (R04737, EC 1.1.1.35). Catalysed by 3-hydroxyacyl-CoA dehydrogenase / enoyl-CoA hydratase / 3-hydroxybutyryl-CoA epimerase: fadJ; 3-hydroxyacyl-CoA dehydrogenase / enoyl-CoA hydratase / 3-hydroxybutyryl-CoA epimerase / enoyl-CoA isomerase: fadB.
Step 4: 3-Oxopalmitoyl-CoA <=> Tetradecanoyl-CoA + Acetyl-CoA. Tetradecanoyl-CoA + Acetyl-CoA <=> CoA + 3-Oxopalmitoyl-CoA (R03991, EC 2.3.1.16). Catalysed by acetyl-CoA acyltransferase: fadI (ACRPH8_06990), fadA (ACRPH8_20990).
Step 5: Tetradecanoyl-CoA <=> trans-Tetradec-2-enoyl-CoA. Tetradecanoyl-CoA + FAD <=> trans-Tetradec-2-enoyl-CoA + FADH2 (R03990, EC 1.3.99.-). Catalysed by acyl-CoA dehydrogenase: fadE.
Step 6: trans-Tetradec-2-enoyl-CoA <=> (S)-3-Hydroxytetradecanoyl-CoA. (S)-3-Hydroxytetradecanoyl-CoA <=> trans-Tetradec-2-enoyl-CoA + H2O (R04740, EC 4.2.1.17). Catalysed by 3-hydroxyacyl-CoA dehydrogenase / enoyl-CoA hydratase / 3-hydroxybutyryl-CoA epimerase: fadJ; 3-hydroxyacyl-CoA dehydrogenase / enoyl-CoA hydratase / 3-hydroxybutyryl-CoA epimerase / enoyl-CoA isomerase: fadB.
Step 7: (S)-3-Hydroxytetradecanoyl-CoA <=> 3-Oxotetradecanoyl-CoA. (S)-3-Hydroxytetradecanoyl-CoA + NAD+ <=> 3-Oxotetradecanoyl-CoA + NADH (R04739, EC 1.1.1.35). Catalysed by 3-hydroxyacyl-CoA dehydrogenase / enoyl-CoA hydratase / 3-hydroxybutyryl-CoA epimerase: fadJ; 3-hydroxyacyl-CoA dehydrogenase / enoyl-CoA hydratase / 3-hydroxybutyryl-CoA epimerase / enoyl-CoA isomerase: fadB.
Step 8: 3-Oxotetradecanoyl-CoA <=> Lauroyl-CoA + Acetyl-CoA. Lauroyl-CoA + Acetyl-CoA <=> CoA + 3-Oxotetradecanoyl-CoA (R03858, EC 2.3.1.16). Catalysed by acetyl-CoA acyltransferase: fadI, fadA.
Step 9: Lauroyl-CoA <=> 2-trans-Dodecenoyl-CoA. Lauroyl-CoA + FAD <=> 2-trans-Dodecenoyl-CoA + FADH2 (R03857, EC 1.3.99.-). Catalysed by acyl-CoA dehydrogenase: fadE.
Step 10: 2-trans-Dodecenoyl-CoA <=> (S)-3-Hydroxydodecanoyl-CoA. (S)-3-Hydroxydodecanoyl-CoA <=> 2-trans-Dodecenoyl-CoA + H2O (R04170, EC 4.2.1.17). Catalysed by 3-hydroxyacyl-CoA dehydrogenase / enoyl-CoA hydratase / 3-hydroxybutyryl-CoA epimerase: fadJ; 3-hydroxyacyl-CoA dehydrogenase / enoyl-CoA hydratase / 3-hydroxybutyryl-CoA epimerase / enoyl-CoA isomerase: fadB.
Step 11: (S)-3-Hydroxydodecanoyl-CoA <=> 3-Oxododecanoyl-CoA. (S)-3-Hydroxydodecanoyl-CoA + NAD+ <=> 3-Oxododecanoyl-CoA + NADH + H+ (R04741, EC 1.1.1.35). Catalysed by 3-hydroxyacyl-CoA dehydrogenase / enoyl-CoA hydratase / 3-hydroxybutyryl-CoA epimerase: fadJ; 3-hydroxyacyl-CoA dehydrogenase / enoyl-CoA hydratase / 3-hydroxybutyryl-CoA epimerase / enoyl-CoA isomerase: fadB.
Step 12: 3-Oxododecanoyl-CoA <=> Decanoyl-CoA + Acetyl-CoA. Decanoyl-CoA + Acetyl-CoA <=> CoA + 3-Oxododecanoyl-CoA (R04742, EC 2.3.1.16). Catalysed by acetyl-CoA acyltransferase: fadI, fadA.
Step 13: Decanoyl-CoA <=> trans-Dec-2-enoyl-CoA. Decanoyl-CoA + FAD <=> trans-Dec-2-enoyl-CoA + FADH2 (R04754, EC 1.3.99.-). Catalysed by acyl-CoA dehydrogenase: fadE.
Step 14: trans-Dec-2-enoyl-CoA <=> (S)-Hydroxydecanoyl-CoA. (S)-Hydroxydecanoyl-CoA <=> trans-Dec-2-enoyl-CoA + H2O (R04744, EC 4.2.1.17). Catalysed by 3-hydroxyacyl-CoA dehydrogenase / enoyl-CoA hydratase / 3-hydroxybutyryl-CoA epimerase: fadJ; 3-hydroxyacyl-CoA dehydrogenase / enoyl-CoA hydratase / 3-hydroxybutyryl-CoA epimerase / enoyl-CoA isomerase: fadB.
Step 15: (S)-Hydroxydecanoyl-CoA <=> 3-Oxodecanoyl-CoA. Reaction R04743.
Step 16: 3-Oxodecanoyl-CoA <=> Octanoyl-CoA + Acetyl-CoA. Octanoyl-CoA + Acetyl-CoA <=> CoA + 3-Oxodecanoyl-CoA (R03778, EC 2.3.1.16). Catalysed by acetyl-CoA acyltransferase: fadI, fadA.
Step 17: Octanoyl-CoA <=> trans-Oct-2-enoyl-CoA. Octanoyl-CoA + FAD <=> trans-Oct-2-enoyl-CoA + FADH2 (R03777, EC 1.3.99.-). Catalysed by acyl-CoA dehydrogenase: fadE.
Step 18: trans-Oct-2-enoyl-CoA <=> (S)-3-Hydroxyoctanoyl-CoA. (S)-3-Hydroxyoctanoyl-CoA <=> trans-Oct-2-enoyl-CoA + H2O (R04746, EC 4.2.1.17). Catalysed by 3-hydroxyacyl-CoA dehydrogenase / enoyl-CoA hydratase / 3-hydroxybutyryl-CoA epimerase: fadJ; 3-hydroxyacyl-CoA dehydrogenase / enoyl-CoA hydratase / 3-hydroxybutyryl-CoA epimerase / enoyl-CoA isomerase: fadB.
Step 19: (S)-3-Hydroxyoctanoyl-CoA <=> 3-Oxooctanoyl-CoA. (S)-3-Hydroxyoctanoyl-CoA + NAD+ <=> 3-Oxooctanoyl-CoA + NADH + H+ (R04745, EC 1.1.1.35). Catalysed by 3-hydroxyacyl-CoA dehydrogenase / enoyl-CoA hydratase / 3-hydroxybutyryl-CoA epimerase: fadJ; 3-hydroxyacyl-CoA dehydrogenase / enoyl-CoA hydratase / 3-hydroxybutyryl-CoA epimerase / enoyl-CoA isomerase: fadB.
Step 20: 3-Oxooctanoyl-CoA <=> Hexanoyl-CoA + Acetyl-CoA. Hexanoyl-CoA + Acetyl-CoA <=> CoA + 3-Oxooctanoyl-CoA (R04747, EC 2.3.1.16). Catalysed by acetyl-CoA acyltransferase: fadI, fadA.
Step 21: Hexanoyl-CoA <=> trans-Hex-2-enoyl-CoA. Hexanoyl-CoA + FAD <=> trans-Hex-2-enoyl-CoA + FADH2 (R04751, EC 1.3.99.-). Catalysed by acyl-CoA dehydrogenase: fadE.
Step 22: trans-Hex-2-enoyl-CoA <=> (S)-Hydroxyhexanoyl-CoA. (S)-Hydroxyhexanoyl-CoA <=> trans-Hex-2-enoyl-CoA + H2O (R04749, EC 4.2.1.17). Catalysed by 3-hydroxyacyl-CoA dehydrogenase / enoyl-CoA hydratase / 3-hydroxybutyryl-CoA epimerase: fadJ; 3-hydroxyacyl-CoA dehydrogenase / enoyl-CoA hydratase / 3-hydroxybutyryl-CoA epimerase / enoyl-CoA isomerase: fadB.
Step 23: (S)-Hydroxyhexanoyl-CoA <=> 3-Oxohexanoyl-CoA. (S)-Hydroxyhexanoyl-CoA + NAD+ <=> 3-Oxohexanoyl-CoA + NADH + H+ (R04748, EC 1.1.1.35). Catalysed by 3-hydroxyacyl-CoA dehydrogenase / enoyl-CoA hydratase / 3-hydroxybutyryl-CoA epimerase: fadJ; 3-hydroxyacyl-CoA dehydrogenase / enoyl-CoA hydratase / 3-hydroxybutyryl-CoA epimerase / enoyl-CoA isomerase: fadB.
Step 24: 3-Oxohexanoyl-CoA <=> Butanoyl-CoA + Acetyl-CoA. Acetyl-CoA + Butanoyl-CoA <=> CoA + 3-Oxohexanoyl-CoA (R01177, EC 2.3.1.16). Catalysed by acetyl-CoA acyltransferase: fadI, fadA.
Step 25: Butanoyl-CoA <=> Crotonoyl-CoA. Butanoyl-CoA + FAD <=> FADH2 + Crotonoyl-CoA (R01175, EC 1.3.99.-). Catalysed by acyl-CoA dehydrogenase: fadE.
Step 26: Crotonoyl-CoA <=> (S)-3-Hydroxybutanoyl-CoA. (S)-3-Hydroxybutanoyl-CoA <=> Crotonoyl-CoA + H2O (R03026, EC 4.2.1.17). Catalysed by 3-hydroxyacyl-CoA dehydrogenase / enoyl-CoA hydratase / 3-hydroxybutyryl-CoA epimerase: fadJ; 3-hydroxyacyl-CoA dehydrogenase / enoyl-CoA hydratase / 3-hydroxybutyryl-CoA epimerase / enoyl-CoA isomerase: fadB.
Step 27: (S)-3-Hydroxybutanoyl-CoA <=> Acetoacetyl-CoA. (S)-3-Hydroxybutanoyl-CoA + NAD+ <=> Acetoacetyl-CoA + NADH + H+ (R01975, EC 1.1.1.35). Catalysed by 3-hydroxyacyl-CoA dehydrogenase / enoyl-CoA hydratase / 3-hydroxybutyryl-CoA epimerase: fadJ; 3-hydroxyacyl-CoA dehydrogenase / enoyl-CoA hydratase / 3-hydroxybutyryl-CoA epimerase / enoyl-CoA isomerase: fadB.
Step 28: Acetoacetyl-CoA <=> Acetyl-CoA. 2 Acetyl-CoA <=> CoA + Acetoacetyl-CoA (R00238, EC 2.3.1.16). Catalysed by acetyl-CoA acyltransferase: fadI, fadA.

[Reaction sequence 2 (genes listed for only part of it)]
Step 1: 5-Phospho-alpha-D-ribose 1-diphosphate + L-Glutamine <=> 5-Phosphoribosylamine. 5-Phosphoribosylamine + Diphosphate + L-Glutamate <=> L-Glutamine + 5-Phospho-alpha-D-ribose 1-diphosphate + H2O (R01072, EC 2.4.2.14). Catalysed by amidophosphoribosyltransferase: purF (ACRPH8_07140).
Step 2: 5-Phosphoribosylamine <=> 5'-Phosphoribosylglycinamide. Reaction R04144.
Step 3: 5'-Phosphoribosylglycinamide <=> 5'-Phosphoribosyl-N-formylglycinamide. Reaction R04325 or R06974.
Step 4: 5'-Phosphoribosyl-N-formylglycinamide <=> 2-(Formamido)-N1-(5'-phosphoribosyl)acetamidine. ATP + 5'-Phosphoribosyl-N-formylglycinamide + L-Glutamine + H2O <=> ADP + Orthophosphate + 2-(Formamido)-N1-(5'-phosphoribosyl)acetamidine + L-Glutamate (R04463, EC 6.3.5.3). Catalysed by phosphoribosylformylglycinamidine synthase: purL (ACRPH8_05870).
Step 5: 2-(Formamido)-N1-(5'-phosphoribosyl)acetamidine <=> Aminoimidazole ribotide. ATP + 2-(Formamido)-N1-(5'-phosphoribosyl)acetamidine <=> ADP + Orthophosphate + Aminoimidazole ribotide (R04208, EC 6.3.3.1). Catalysed by phosphoribosylformylglycinamidine cyclo-ligase: purM (ACRPH8_06135).
Step 6: Aminoimidazole ribotide <=> 5-Carboxyamino-1-(5-phospho-D-ribosyl)imidazole. ATP + Aminoimidazole ribotide + HCO3- <=> ADP + Orthophosphate + 5-Carboxyamino-1-(5-phospho-D-ribosyl)imidazole (R07404, EC 6.3.4.18). Catalysed by 5-(carboxyamino)imidazole ribonucleotide synthase: purK (ACRPH8_16695).
Step 7: 5-Carboxyamino-1-(5-phospho-D-ribosyl)imidazole <=> 1-(5-Phospho-D-ribosyl)-5-amino-4-imidazolecarboxylate. Reaction R07405.
Step 8: 1-(5-Phospho-D-ribosyl)-5-amino-4-imidazolecarboxylate <=> 1-(5'-Phosphoribosyl)-5-amino-4-(N-succinocarboxamide)-imidazole. Reaction R04591.
Step 9: 1-(5'-Phosphoribosyl)-5-amino-4-(N-succinocarboxamide)-imidazole <=> 1-(5'-Phosphoribosyl)-5-amino-4-imidazolecarboxamide. 1-(5'-Phosphoribosyl)-5-amino-4-(N-succinocarboxamide)-imidazole <=> Fumarate + 1-(5'-Phosphoribosyl)-5-amino-4-imidazolecarboxamide (R04559, EC 4.3.2.2). Catalysed by adenylosuccinate lyase: purB (ACRPH8_13845).
Step 10: 1-(5'-Phosphoribosyl)-5-amino-4-imidazolecarboxamide <=> 1-(5'-Phosphoribosyl)-5-formamido-4-imidazolecarboxamide. 10-Formyltetrahydrofolate + 1-(5'-Phosphoribosyl)-5-amino-4-imidazolecarboxamide <=> Tetrahydrofolate + 1-(5'-Phosphoribosyl)-5-formamido-4-imidazolecarboxamide (R04560, EC 2.1.2.3). Catalysed by phosphoribosylaminoimidazolecarboxamide formyltransferase / IMP cyclohydrolase: purH (ACRPH8_20795).
Step 11: 1-(5'-Phosphoribosyl)-5-formamido-4-imidazolecarboxamide <=> IMP. IMP + H2O <=> 1-(5'-Phosphoribosyl)-5-formamido-4-imidazolecarboxamide (R01127, EC 3.5.4.10). Catalysed by phosphoribosylaminoimidazolecarboxamide formyltransferase / IMP cyclohydrolase: purH.

[Reaction sequence 3 (genes listed for only part of it)]
Step 1: L-Aspartate <=> 4-Phospho-L-aspartate. ATP + L-Aspartate <=> ADP + 4-Phospho-L-aspartate (R00480, EC 2.7.2.4). Catalysed by aspartate kinase: lysC (ACRPH8_20680); bifunctional aspartokinase / homoserine dehydrogenase 1: thrA (ACRPH8_18690).
Step 2: 4-Phospho-L-aspartate <=> L-Aspartate 4-semialdehyde. L-Aspartate 4-semialdehyde + Orthophosphate + NADP+ <=> 4-Phospho-L-aspartate + NADPH + H+ (R02291, EC 1.2.1.11). Catalysed by aspartate-semialdehyde dehydrogenase: asd (ACRPH8_01730).
Step 3: L-Aspartate 4-semialdehyde <=> (2S,4S)-4-Hydroxy-2,3,4,5-tetrahydrodipicolinate. Reaction R10147.
Step 4: (2S,4S)-4-Hydroxy-2,3,4,5-tetrahydrodipicolinate <=> 2,3,4,5-Tetrahydrodipicolinate. 2,3,4,5-Tetrahydrodipicolinate + NAD+ + H2O <=> (2S,4S)-4-Hydroxy-2,3,4,5-tetrahydrodipicolinate + NADH + H+ (R04198, EC 1.17.1.8). Catalysed by 4-hydroxy-tetrahydrodipicolinate reductase: dapB (ACRPH8_18610). Alternatively: 2,3,4,5-Tetrahydrodipicolinate + NADP+ + H2O <=> (2S,4S)-4-Hydroxy-2,3,4,5-tetrahydrodipicolinate + NADPH + H+ (R04199, EC 1.17.1.8). Catalysed by 4-hydroxy-tetrahydrodipicolinate reductase: dapB.
Step 5: 2,3,4,5-Tetrahydrodipicolinate <=> N-Succinyl-2-L-amino-6-oxoheptanedioate. Succinyl-CoA + 2,3,4,5-Tetrahydrodipicolinate + H2O <=> CoA + N-Succinyl-2-L-amino-6-oxoheptanedioate (R04365, EC 2.3.1.117). Catalysed by 2,3,4,5-tetrahydropyridine-2,6-dicarboxylate N-succinyltransferase: dapD (ACRPH8_18010).
Step 6: N-Succinyl-2-L-amino-6-oxoheptanedioate <=> N-Succinyl-LL-2,6-diaminoheptanedioate. N-Succinyl-LL-2,6-diaminoheptanedioate + 2-Oxoglutarate <=> N-Succinyl-2-L-amino-6-oxoheptanedioate + L-Glutamate (R04475, EC 2.6.1.17). Catalysed by acetylornithine/N-succinyldiaminopimelate aminotransferase: argD (ACRPH8_01985).
Step 7: N-Succinyl-LL-2,6-diaminoheptanedioate <=> LL-2,6-Diaminoheptanedioate. Reaction R02734.
Step 8: LL-2,6-Diaminoheptanedioate <=> meso-2,6-Diaminoheptanedioate (R02735, EC 5.1.1.7). Catalysed by diaminopimelate epimerase: dapF (ACRPH8_21170).
Step 9: meso-2,6-Diaminoheptanedioate <=> L-Lysine. Reaction R00451.

[Reaction sequence 4 (genes listed for only part of it)]
Step 1: Oxaloacetate + Acetyl-CoA <=> Citrate. Reaction R00351.
Step 2: Citrate <=> Isocitrate. Citrate <=> cis-Aconitate + H2O (R01325, EC 4.2.1.3). Catalysed by aconitate hydratase 2 / 2-methylisocitrate dehydratase: acnB (ACRPH8_18215). Then: Isocitrate <=> cis-Aconitate + H2O (R01900, EC 4.2.1.3). Catalysed by aconitate hydratase 2 / 2-methylisocitrate dehydratase: acnB. Alternatively: Citrate <=> Isocitrate (R01324, EC 4.2.1.3). Catalysed by aconitate hydratase 2 / 2-methylisocitrate dehydratase: acnB.
Step 3: Isocitrate <=> 2-Oxoglutarate. Isocitrate + NADP+ <=> Oxalosuccinate + NADPH + H+ (R01899, EC 1.1.1.42). Catalysed by isocitrate dehydrogenase: icd (ACRPH8_13820). Then: Oxalosuccinate <=> 2-Oxoglutarate + CO2 (R00268, EC 1.1.1.42). Catalysed by isocitrate dehydrogenase: icd. Alternatively: Isocitrate + NADP+ <=> 2-Oxoglutarate + CO2 + NADPH + H+ (R00267, EC 1.1.1.42). Catalysed by isocitrate dehydrogenase: icd.

[Reaction sequence 5 (genes listed for only part of it)]
Step 1: Malonyl-[acyl-carrier protein] <=> Malonyl-[acp] methyl ester. S-Adenosyl-L-methionine + Malonyl-[acyl-carrier protein] <=> S-Adenosyl-L-homocysteine + Malonyl-[acp] methyl ester (R09543, EC 2.1.1.197). Catalysed by malonyl-CoA O-methyltransferase: bioC (ACRPH8_15685).
Step 2: Malonyl-[acp] methyl ester <=> 3-Ketoglutaryl-[acp] methyl ester. Malonyl-[acp] methyl ester + Malonyl-[acyl-carrier protein] <=> 3-Ketoglutaryl-[acp] methyl ester + CO2 + Acyl-carrier protein (R10115, EC 2.3.1.41). Catalysed by 3-oxoacyl-[acyl-carrier-protein] synthase I: fabB (ACRPH8_07050).
Step 3: 3-Ketoglutaryl-[acp] methyl ester <=> 3-Hydroxyglutaryl-[acp] methyl ester. Reaction R10116.
Step 4: 3-Hydroxyglutaryl-[acp] methyl ester <=> Enoylglutaryl-[acp] methyl ester. Reaction R10117.
Step 5: Enoylglutaryl-[acp] methyl ester <=> Glutaryl-[acp] methyl ester. Enoylglutaryl-[acp] methyl ester + NADPH + H+ <=> Glutaryl-[acp] methyl ester + NADP+ (R10118, EC 1.3.1.10). Catalysed by enoyl-[acyl-carrier protein] reductase I: fabI (ACRPH8_10335).
Step 6: Glutaryl-[acp] methyl ester <=> 3-Ketopimeloyl-[acp] methyl ester. Glutaryl-[acp] methyl ester + Malonyl-[acyl-carrier protein] <=> 3-Ketopimeloyl-[acp] methyl ester + CO2 + Acyl-carrier protein (R10119, EC 2.3.1.41). Catalysed by 3-oxoacyl-[acyl-carrier-protein] synthase I: fabB.
Step 7: 3-Ketopimeloyl-[acp] methyl ester <=> 3-Hydroxypimeloyl-[acp] methyl ester. Reaction R10120.
Step 8: 3-Hydroxypimeloyl-[acp] methyl ester <=> Enoylpimeloyl-[acp] methyl ester. Reaction R10121.
Step 9: Enoylpimeloyl-[acp] methyl ester <=> Pimeloyl-[acyl-carrier protein] methyl ester. Enoylpimeloyl-[acp] methyl ester + NADPH + H+ <=> Pimeloyl-[acyl-carrier protein] methyl ester + NADP+ (R10122, EC 1.3.1.10). Catalysed by enoyl-[acyl-carrier protein] reductase I: fabI.
Step 10: Pimeloyl-[acyl-carrier protein] methyl ester <=> Pimeloyl-[acyl-carrier protein]. Pimeloyl-[acyl-carrier protein] methyl ester + H2O <=> Pimeloyl-[acyl-carrier protein] + Methanol (R09725, EC 3.1.1.85). Catalysed by pimeloyl-[acyl-carrier protein] methyl ester esterase: bioH (ACRPH8_01805).

[Reaction sequence 6 (genes listed for only part of it)]
Step 1: 5-Phospho-alpha-D-ribose 1-diphosphate <=> 1-(5-Phospho-D-ribosyl)-ATP. Reaction R01071.
Step 2: 1-(5-Phospho-D-ribosyl)-ATP <=> Phosphoribosyl-AMP. Reaction R04035.
Step 3: Phosphoribosyl-AMP <=> 5-(5-Phospho-D-ribosylaminoformimino)-1-(5-phosphoribosyl)-imidazole-4-carboxamide. Reaction R04037.
Step 4: 5-(5-Phospho-D-ribosylaminoformimino)-1-(5-phosphoribosyl)-imidazole-4-carboxamide <=> N-(5'-Phospho-D-1'-ribulosylformimino)-5-amino-1-(5''-phospho-D-ribosyl)-4-imidazolecarboxamide. Reaction R04640.
Step 5: N-(5'-Phospho-D-1'-ribulosylformimino)-5-amino-1-(5''-phospho-D-ribosyl)-4-imidazolecarboxamide <=> D-erythro-1-(Imidazol-4-yl)glycerol 3-phosphate. Reaction R04558.
Step 6: D-erythro-1-(Imidazol-4-yl)glycerol 3-phosphate <=> 3-(Imidazol-4-yl)-2-oxopropyl phosphate. D-erythro-1-(Imidazol-4-yl)glycerol 3-phosphate <=> 3-(Imidazol-4-yl)-2-oxopropyl phosphate + H2O (R03457, EC 4.2.1.19). Catalysed by imidazoleglycerol-phosphate dehydratase / histidinol-phosphatase: hisB (ACRPH8_08055).
Step 7: 3-(Imidazol-4-yl)-2-oxopropyl phosphate <=> L-Histidinol phosphate. L-Histidinol phosphate + 2-Oxoglutarate <=> 3-(Imidazol-4-yl)-2-oxopropyl phosphate + L-Glutamate (R03243, EC 2.6.1.9). Catalysed by histidinol-phosphate aminotransferase: hisC (ACRPH8_08060).
Step 8: L-Histidinol phosphate <=> L-Histidinol. L-Histidinol phosphate + H2O <=> L-Histidinol + Orthophosphate (R03013, EC 3.1.3.15). Catalysed by imidazoleglycerol-phosphate dehydratase / histidinol-phosphatase: hisB.
Step 9: L-Histidinol <=> L-Histidinal. L-Histidinol + NAD+ <=> L-Histidinal + NADH + H+ (R03012, EC 1.1.1.23). Catalysed by histidinol dehydrogenase: hisD (ACRPH8_08065).
Step 10: L-Histidinal <=> L-Histidine. L-Histidinal + H2O + NAD+ <=> L-Histidine + NADH + H+ (R01163, EC 1.1.1.23). Catalysed by histidinol dehydrogenase: hisD.

[Reaction sequence 7]
Step 1: UMP <=> UDP. ATP + UMP <=> ADP + UDP (R00158, EC 2.7.4.22). Catalysed by uridylate kinase: pyrH (ACRPH8_17985).
Step 2: UDP <=> UTP. ATP + UDP <=> ADP + UTP (R00156, EC 2.7.4.6). Catalysed by nucleoside-diphosphate kinase: ndk (ACRPH8_05975).
Step 3: UTP <=> CTP. ATP + UTP + Ammonia <=> ADP + Orthophosphate + CTP (R00571, EC 6.3.4.2). Catalysed by CTP synthase: pyrG (ACRPH8_04895). Alternatively: ATP + UTP + L-Glutamine + H2O <=> ADP + Orthophosphate + CTP + L-Glutamate (R00573, EC 6.3.4.2). Catalysed by CTP synthase: pyrG.
Step 4: CTP <=> CDP. ATP + CDP <=> ADP + CTP (R00570, EC 2.7.4.6). Catalysed by nucleoside-diphosphate kinase: ndk.

[Reaction sequence 8 (genes listed for only part of it)]
Step 1: Oxaloacetate <=> Phosphoenolpyruvate. Reaction R00431 or R00726 or R00341.
Step 2: Phosphoenolpyruvate <=> 2-Phospho-D-glycerate. Reaction R00658.
Step 3: 2-Phospho-D-glycerate <=> 3-Phospho-D-glycerate (R01518, EC 5.4.2.11). Catalysed by 2,3-bisphosphoglycerate-dependent phosphoglycerate mutase: gpmA (ACRPH8_15765); 2,3-bisphosphoglycerate-dependent phosphoglycerate mutase: gpmB (ACRPH8_18720).
Step 4: 3-Phospho-D-glycerate <=> 3-Phospho-D-glyceroyl phosphate. ATP + 3-Phospho-D-glycerate <=> ADP + 3-Phospho-D-glyceroyl phosphate (R01512, EC 2.7.2.3). Catalysed by phosphoglycerate kinase: pgk (ACRPH8_04470), pgk (ACRPH8_13770).
Step 5: 3-Phospho-D-glyceroyl phosphate <=> D-Glyceraldehyde 3-phosphate. D-Glyceraldehyde 3-phosphate + Orthophosphate + NAD+ <=> 3-Phospho-D-glyceroyl phosphate + NADH + H+ (R01061, EC 1.2.1.12). Catalysed by glyceraldehyde 3-phosphate dehydrogenase (phosphorylating): gapA (ACRPH8_09935).
Step 6: D-Glyceraldehyde 3-phosphate <=> Glycerone phosphate (R01015, EC 5.3.1.1). Catalysed by triosephosphate isomerase (TIM): tpiA (ACRPH8_00825).
Step 7: Glycerone phosphate + D-Glyceraldehyde 3-phosphate <=> D-Fructose 1,6-bisphosphate. Reaction R01068.
Step 8: D-Fructose 1,6-bisphosphate <=> D-Fructose 6-phosphate. D-Fructose 1,6-bisphosphate + H2O <=> D-Fructose 6-phosphate + Orthophosphate (R00762, EC 3.1.3.11). Catalysed by fructose-1,6-bisphosphatase II: glpX (ACRPH8_00850).

[Reaction sequence 9]
Step 1: beta-D-Glucose 6-phosphate <=> D-Glucono-1,5-lactone 6-phosphate. beta-D-Glucose 6-phosphate + NADP+ <=> D-Glucono-1,5-lactone 6-phosphate + NADPH + H+ (R02736, EC 1.1.1.363, 1.1.1.49). Catalysed by glucose-6-phosphate 1-dehydrogenase: zwf (ACRPH8_09530), zwf (ACRPH8_22335). Alternatively: beta-D-Glucose 6-phosphate + NAD+ <=> D-Glucono-1,5-lactone 6-phosphate + NADH + H+ (R10907, EC 1.1.1.363). Catalysed by glucose-6-phosphate 1-dehydrogenase: zwf.
Step 2: D-Glucono-1,5-lactone 6-phosphate <=> 6-Phospho-D-gluconate. D-Glucono-1,5-lactone 6-phosphate + H2O <=> 6-Phospho-D-gluconate (R02035, EC 3.1.1.31). Catalysed by 6-phosphogluconolactonase: pgl (ACRPH8_15710).
Step 3: 6-Phospho-D-gluconate <=> D-Ribulose 5-phosphate. 6-Phospho-D-gluconate + NADP+ <=> D-Ribulose 5-phosphate + CO2 + NADPH + H+ (R01528, EC 1.1.1.44). Catalysed by 6-phosphogluconate dehydrogenase: gndA (ACRPH8_08010), gnd (ACRPH8_22340). Alternatively: 6-Phospho-D-gluconate + NAD+ <=> D-Ribulose 5-phosphate + CO2 + NADH + H+ (R10221, EC 1.1.1.343). Catalysed by 6-phosphogluconate dehydrogenase: gndA, gnd.

[Reaction sequence 10 (genes listed for only part of it)]
Step 1: D-Glucose 1-phosphate <=> ADP-glucose. ATP + D-Glucose 1-phosphate <=> Diphosphate + ADP-glucose (R00948, EC 2.7.7.27). Catalysed by glucose-1-phosphate adenylyltransferase: glgC (ACRPH8_01750).
Step 2: ADP-glucose <=> Amylose. ADP-glucose + Amylose <=> ADP + Amylose (R02421, EC 2.4.1.21). Catalysed by starch synthase: glgA (ACRPH8_01755).
Step 3: Amylose <=> Starch. Reaction R02110.
Step 4: Starch <=> Maltodextrin. Reaction R11261.
Step 5: Maltodextrin <=> 1-alpha-D-[(1->4)-alpha-D-Glucosyl](n-1)-alpha-D-glucopyranoside (R01824, EC 5.4.99.15). Catalysed by (1->4)-alpha-D-glucan 1-alpha-D-glucosylmutase: treY (ACRPH8_12255).
Step 6: 1-alpha-D-[(1->4)-alpha-D-Glucosyl](n-1)-alpha-D-glucopyranoside <=> alpha,alpha-Trehalose. 1-alpha-D-[(1->4)-alpha-D-Glucosyl](n-1)-alpha-D-glucopyranoside + H2O <=> alpha,alpha-Trehalose + Maltodextrin (R11256, EC 3.2.1.141). Catalysed by maltooligosyltrehalose trehalohydrolase: treZ (ACRPH8_12250).

[Reaction sequence 11 (genes listed for only part of it)]
Step 1: D-Fructose 6-phosphate <=> D-Glucosamine 6-phosphate. L-Glutamine + D-Fructose 6-phosphate <=> L-Glutamate + D-Glucosamine 6-phosphate (R00768, EC 2.6.1.16). Catalysed by glutamine---fructose-6-phosphate transaminase (isomerizing): glmS (ACRPH8_00285).
Step 2: D-Glucosamine 6-phosphate <=> alpha-D-Glucosamine 1-phosphate. Reaction R02060.
Step 3: alpha-D-Glucosamine 1-phosphate <=> N-Acetyl-alpha-D-glucosamine 1-phosphate. Acetyl-CoA + alpha-D-Glucosamine 1-phosphate <=> CoA + N-Acetyl-alpha-D-glucosamine 1-phosphate (R05332, EC 2.3.1.157). Catalysed by bifunctional UDP-N-acetylglucosamine pyrophosphorylase / glucosamine-1-phosphate N-acetyltransferase: glmU (ACRPH8_00290).
Step 4: N-Acetyl-alpha-D-glucosamine 1-phosphate <=> UDP-N-acetyl-alpha-D-glucosamine. UTP + N-Acetyl-alpha-D-glucosamine 1-phosphate <=> Diphosphate + UDP-N-acetyl-alpha-D-glucosamine (R00416, EC 2.7.7.23). Catalysed by bifunctional UDP-N-acetylglucosamine pyrophosphorylase / glucosamine-1-phosphate N-acetyltransferase: glmU.
Step 5: UDP-N-acetyl-alpha-D-glucosamine <=> UDP-N-acetyl-3-(1-carboxyvinyl)-D-glucosamine. Phosphoenolpyruvate + UDP-N-acetyl-alpha-D-glucosamine <=> UDP-N-acetyl-3-(1-carboxyvinyl)-D-glucosamine + Orthophosphate (R00660, EC 2.5.1.7). Catalysed by UDP-N-acetylglucosamine 1-carboxyvinyltransferase: murA (ACRPH8_19735).
Step 6: UDP-N-acetyl-3-(1-carboxyvinyl)-D-glucosamine <=> UDP-N-acetylmuramate. Reaction R03191 or R03192.

[Reaction sequence 12 (genes listed for only part of it)]
Step 1: GTP <=> Formamidopyrimidine nucleoside triphosphate. Reaction R00428.
Step 2: Formamidopyrimidine nucleoside triphosphate <=> 2,5-Diaminopyrimidine nucleoside triphosphate. Reaction R05046.
Step 3: 2,5-Diaminopyrimidine nucleoside triphosphate <=> 2,5-Diamino-6-(5'-triphosphoryl-3',4'-trihydroxy-2'-oxopentyl)-amino-4-oxopyrimidine. Reaction R05048.
Step 4: 2,5-Diamino-6-(5'-triphosphoryl-3',4'-trihydroxy-2'-oxopentyl)-amino-4-oxopyrimidine <=> 7,8-Dihydroneopterin 3'-triphosphate. Reaction R04639.
Step 5: 7,8-Dihydroneopterin 3'-triphosphate <=> 6-Carboxy-5,6,7,8-tetrahydropterin. 7,8-Dihydroneopterin 3'-triphosphate + H2O <=> 6-Carboxy-5,6,7,8-tetrahydropterin + Acetaldehyde + Triphosphate (R09959, EC 4.1.2.50). Catalysed by 6-pyruvoyltetrahydropterin/6-carboxytetrahydropterin synthase: queD (ACRPH8_04915).
Step 6: 6-Carboxy-5,6,7,8-tetrahydropterin <=> 7-Carboxy-7-carbaguanine. 6-Carboxy-5,6,7,8-tetrahydropterin <=> 7-Carboxy-7-carbaguanine + Ammonia (R10002, EC 4.3.99.3). Catalysed by 7-carboxy-7-deazaguanine synthase: queE (ACRPH8_04910).
Step 7: 7-Carboxy-7-carbaguanine <=> 7-Cyano-7-carbaguanine. 2 ATP + Ammonia + 7-Carboxy-7-carbaguanine <=> 2 AMP + 2 Diphosphate + 7-Cyano-7-carbaguanine (R09978, EC 6.3.4.20). Catalysed by 7-cyano-7-deazaguanine synthase: queC (ACRPH8_16935).
Step 8: 7-Cyano-7-carbaguanine <=> 7-Aminomethyl-7-carbaguanine. 7-Aminomethyl-7-carbaguanine + 2 NADP+ <=> 7-Cyano-7-carbaguanine + 2 NADPH + 2 H+ (R07605, EC 1.7.1.13). Catalysed by 7-cyano-7-deazaguanine reductase: queF (ACRPH8_04815).

[Reaction sequence 13 (genes listed for only part of it)]
Step 1: alpha-D-Glucose <=> alpha-D-Glucose 6-phosphate. ATP + alpha-D-Glucose <=> ADP + alpha-D-Glucose 6-phosphate (R01786, EC 2.7.1.2). Catalysed by glucokinase: glk (ACRPH8_06605). Alternatively: Polyphosphate + alpha-D-Glucose <=> Polyphosphate + alpha-D-Glucose 6-phosphate (R02189, EC 2.7.1.63). Catalysed by polyphosphate glucokinase: ACRPH8_22330.
Step 2: alpha-D-Glucose 6-phosphate <=> D-Glucose 1-phosphate. D-Glucose 1-phosphate <=> alpha-D-Glucose 6-phosphate (R00959, EC 5.4.2.2). Catalysed by phosphoglucomutase: pgm (ACRPH8_16010).
Step 3: D-Glucose 1-phosphate <=> UDP-glucose. Reaction R00289.

[Reaction sequence 14]
Step 1: Nitrate <=> Nitrite. Nitrite + Acceptor + H2O <=> Nitrate + Reduced acceptor (R00798, EC 1.7.99.-). Catalysed by nitrate reductase gamma subunit: narI (ACRPH8_09175).
Step 2: Nitrite <=> Ammonia. Ammonia + 3 NAD+ + 2 H2O <=> Nitrite + 3 NADH + 3 H+ (R00787, EC 1.7.1.4). Catalysed by nitrite reductase [NAD(P)H]: nirB (ACRPH8_12725). Alternatively: Ammonia + 3 NADP+ + 2 H2O <=> Nitrite + 3 NADPH + 3 H+ (R00789, EC 1.7.1.4). Catalysed by nitrite reductase [NAD(P)H]: nirB.

[Reaction sequence 15 (genes listed for only part of it)]
Step 1: L-Arginine <=> N2-Succinyl-L-arginine. Succinyl-CoA + L-Arginine <=> CoA + N2-Succinyl-L-arginine (R00832, EC 2.3.1.109). Catalysed by arginine N-succinyltransferase: astA (ACRPH8_12660).
Step 2: N2-Succinyl-L-arginine <=> N2-Succinyl-L-ornithine. N2-Succinyl-L-arginine + 2 H2O <=> N2-Succinyl-L-ornithine + CO2 + 2 Ammonia (R04189, EC 3.5.3.23). Catalysed by succinylarginine dihydrolase: astB (ACRPH8_12650).
Step 3: N2-Succinyl-L-ornithine <=> N-Succinyl-L-glutamate 5-semialdehyde. Reaction R04217.
Step 4: N-Succinyl-L-glutamate 5-semialdehyde <=> N-Succinyl-L-glutamate. N-Succinyl-L-glutamate 5-semialdehyde + NAD+ + H2O <=> N-Succinyl-L-glutamate + NADH + H+ (R05049, EC 1.2.1.71). Catalysed by succinylglutamic semialdehyde dehydrogenase: astD (ACRPH8_12655).
Step 5: N-Succinyl-L-glutamate <=> L-Glutamate. Reaction R00411.

[Reaction sequence 16 (genes listed for only part of it)]
Step 1: IMP <=> N6-(1,2-Dicarboxyethyl)-AMP. Reaction R01135.
Step 2: N6-(1,2-Dicarboxyethyl)-AMP <=> AMP. N6-(1,2-Dicarboxyethyl)-AMP <=> Fumarate + AMP (R01083, EC 4.3.2.2). Catalysed by adenylosuccinate lyase: purB.
Step 3: AMP => ADP. Reaction R00127 or R00333.
Step 4: ADP <=> ATP. ATP + NDP <=> ADP + Nucleoside triphosphate (R00331, EC 2.7.4.6). Catalysed by nucleoside-diphosphate kinase: ndk.

[Reaction sequence 17]
Step 1: L-Glutamate <=> gamma-L-Glutamyl-L-cysteine. ATP + L-Glutamate + L-Cysteine <=> ADP + Orthophosphate + gamma-L-Glutamyl-L-cysteine (R00894, EC 6.3.2.2). Catalysed by glutamate---cysteine ligase: gshA (ACRPH8_05135).

This pathway is Metabolic pathways - Pantoea allii.
KEGG pathway palt01100
Class: Pathway map
